Vitamin B2 metabolism in Adlercreutzia equolifaciens DSM 19450
Subsystem of AGORA2 Adlercreutzia equolifaciens DSM 19450, a genome-scale metabolic model of Adlercreutzia equolifaciens DSM 19450, version 2.01. It holds 9 reactions and 7 genes.

1. 3,4-Dihydroxy-2-butanone-4-phosphate synthase, EC 4.1.99.12
   D-ribulose 5-phosphate(2-) => 3,4-dihydroxy-2-butanone 4-phosphate + Formate + H+  (cytosol)
   Genes: g.210980.CDS.694 and g.210980.CDS.694
   MetaNetX MNXR26412

2. riboflavin synthase, EC 2.5.1.9
   4-(1-D-Ribitylamino)-5-aminouracil + 3,4-dihydroxy-2-butanone 4-phosphate => 6,7-Dimethyl-8-(1-D-ribityl)lumazine + 2 H2O + phosphate  (cytosol)
   Genes: g.210980.CDS.356
   MetaNetX MNXR82301

3. riboflavin synthase, EC 2.5.1.9
   2 6,7-Dimethyl-8-(1-D-ribityl)lumazine => 4-(1-D-Ribitylamino)-5-aminouracil + Riboflavin  (cytosol)
   Genes: g.210980.CDS.571
   MetaNetX MNXR84099

4. Riboflavin Kinase, EC 2.7.1.26
   ATP + Riboflavin => ADP + FMN + H+  (cytosol)
   Genes: g.210980.CDS.39 and g.210980.CDS.39
   KEGG R00549; MetaNetX MNXR103429

5. FMN Adenylyltransferase, EC 2.7.7.2
   ATP + FMN + H+ => FAD + Diphosphate  (cytosol)
   Genes: g.210980.CDS.39 and g.210980.CDS.39
   Rhea 17240; KEGG R00161; MetaNetX MNXR95501

6. GTP cyclohydrolase II, EC 3.5.4.25
   GTP + 3 H2O => 2,5-Diamino-6-hydroxy-4-(5-phosphoribosylamino)-pyrimidine + Formate + 2 H+ + Diphosphate  (cytosol)
   Genes: g.210980.CDS.694
   MetaNetX MNXR2835

7. diaminohydroxyphosphoribosylaminopyrimidine deaminase, EC 3.5.4.26
   2,5-Diamino-6-hydroxy-4-(5-phosphoribosylamino)-pyrimidine + H2O + H+ => 5-Amino-6-(5-phosphoribosylamino)uracil + Ammonium  (cytosol)
   Genes: g.210980.CDS.97 and g.210980.CDS.97
   MetaNetX MNXR82287

8. 5-amino-6-(5-phosphoribosylamino)uracil reductase, EC 1.1.1.193
   5-Amino-6-(5-phosphoribosylamino)uracil + H+ + NADPH => 5-Amino-6-(5-phosphoribitylamino)uracil + NADP+  (cytosol)
   Genes: g.210980.CDS.97
   MetaNetX MNXR745

9. GTP diphosphokinase, EC 2.7.6.5
   ATP + GTP => AMP + Guanosine 3-diphosphate 5-triphosphate + H+  (cytosol)
   Genes: g.210980.CDS.1172 or g.210980.CDS.373
   MetaNetX MNXR69192